A KEGG organism pathway
Organism: Lactobacillus delbrueckii subsp. bulgaricus 2038 (Prokaryotes > Bacteria > Bacilli > Lactobacillus)
Derived from the reference map by orthology, which does not show that the pathway is active here.

## Reaction sequence 1
1. Dimethylallyl diphosphate + Isopentenyl diphosphate => Geranyl diphosphate. Dimethylallyl diphosphate + Isopentenyl diphosphate <=> Diphosphate + Geranyl diphosphate (R01658, EC 2.5.1.1). Catalysed by geranylgeranyl diphosphate synthase, type II: LBU_1218.
2. Geranyl diphosphate + Isopentenyl diphosphate => trans,trans-Farnesyl diphosphate. Geranyl diphosphate + Isopentenyl diphosphate <=> Diphosphate + trans,trans-Farnesyl diphosphate (R02003, EC 2.5.1.10). Catalysed by geranylgeranyl diphosphate synthase, type II: LBU_1218.
3. trans,trans-Farnesyl diphosphate + Isopentenyl diphosphate => Geranylgeranyl diphosphate. trans,trans-Farnesyl diphosphate + Isopentenyl diphosphate <=> Diphosphate + Geranylgeranyl diphosphate (R02061, EC 2.5.1.29). Catalysed by geranylgeranyl diphosphate synthase, type II: LBU_1218.

## Reaction sequence 2 (genes listed for only part of it)
1. Acetyl-CoA <=> Acetoacetyl-CoA. 2 Acetyl-CoA <=> CoA + Acetoacetyl-CoA (R00238, EC 2.3.1.9). Catalysed by acetyl-CoA C-acetyltransferase: LBU_0748.
2. Acetoacetyl-CoA + Acetyl-CoA => (S)-3-Hydroxy-3-methylglutaryl-CoA. (S)-3-Hydroxy-3-methylglutaryl-CoA + CoA <=> Acetyl-CoA + H2O + Acetoacetyl-CoA (R01978, EC 2.3.3.10). Catalysed by hydroxymethylglutaryl-CoA synthase: LBU_0750.
3. (S)-3-Hydroxy-3-methylglutaryl-CoA => (R)-Mevalonate. Reaction R02082. No gene is listed for this step.
4. (R)-Mevalonate => (R)-5-Phosphomevalonate. ATP + (R)-Mevalonate <=> ADP + (R)-5-Phosphomevalonate (R02245, EC 2.7.1.36). Catalysed by mevalonate kinase: LBU_0849.
5. (R)-5-Phosphomevalonate => (R)-5-Diphosphomevalonate. ATP + (R)-5-Phosphomevalonate <=> ADP + (R)-5-Diphosphomevalonate (R03245, EC 2.7.4.2). Catalysed by phosphomevalonate kinase: LBU_0847.
6. (R)-5-Diphosphomevalonate => Isopentenyl diphosphate. ATP + (R)-5-Diphosphomevalonate <=> ADP + Orthophosphate + Isopentenyl diphosphate + CO2 (R01121, EC 4.1.1.33). Catalysed by diphosphomevalonate decarboxylase: LBU_0848.
7. Isopentenyl diphosphate <=> Dimethylallyl diphosphate (R01123, EC 5.3.3.2). Catalysed by isopentenyl-diphosphate Delta-isomerase: LBU_0846.

## Further reactions
* (S)-3-Hydroxy-3-methylglutaryl-CoA <=> (R)-Mevalonate. (R)-Mevalonate + CoA + 2 NAD+ <=> (S)-3-Hydroxy-3-methylglutaryl-CoA + 2 NADH + 2 H+ (R02081, EC 1.1.1.88). Catalysed by hydroxymethylglutaryl-CoA reductase: LBU_0749.
* trans,trans-Farnesyl diphosphate => di-trans,poly-cis-Undecaprenyl diphosphate. trans,trans-Farnesyl diphosphate + 8 Isopentenyl diphosphate <=> di-trans,poly-cis-Undecaprenyl diphosphate + 8 Diphosphate (R06447, EC 2.5.1.31). Catalysed by undecaprenyl diphosphate synthase: LBU_1150.

The pathway described above: Terpenoid backbone biosynthesis - Lactobacillus delbrueckii subsp. bulgaricus 2038
KEGG pathway ldl00900
Class: Metabolism > Metabolism of terpenoids and polyketides

## Modules complete in this genome
* C10-C20 isoprenoid biosynthesis, bacteria (M00364)
